# Novobiocin biosynthesis - Nocardioides sp. L-11A
KEGG pathway nocd00401
Organism: Nocardioides sp. L-11A (Prokaryotes > Bacteria > Actinomycetota > Nocardioides)
Genes are placed on KEGG's reference pathway by orthology. The organism may not use every step.
Class: Metabolism > Biosynthesis of other secondary metabolites

Reactions
  L-Tyrosine <=> 3-(4-Hydroxyphenyl)pyruvate. L-Tyrosine + 2-Oxoglutarate <=> 3-(4-Hydroxyphenyl)pyruvate + L-Glutamate (R00734, EC 2.6.1.1, 2.6.1.9). Catalysed by aspartate aminotransferase: QJ852_21760; histidinol-phosphate aminotransferase: cobC (QJ852_11555), QJ852_15930.
  Prephenate => 3-(4-Hydroxyphenyl)pyruvate. Prephenate + NAD+ <=> 3-(4-Hydroxyphenyl)pyruvate + CO2 + NADH + H+ (R01728, EC 1.3.1.12). Catalysed by prephenate dehydrogenase: QJ852_14750.
